Pantothenate and CoA biosynthesis in Gardnerella vaginalis 75712
Subsystem of 698951.3 (emmamglass/bacterialvaginosis_interactions), a genome-scale metabolic model of Gardnerella vaginalis 75712. It holds 11 reactions and 6 genes.
The model file names no subsystems; reactions are grouped by the subsystem or pathway that their identifiers have in BiGG, VMH, KEGG or MetaCyc, so a group may be only a fragment of its pathway.
Gene identifiers with a prefix, such as gvg:HMPREF0421_20896, appear to be sequence matches in KEGG and can belong to other species.

1. Acetolactate Synthase (rxn33164_c), EC 2.2.1.6
   2 Pyruvate + H+ → CO2 + ALCTT  (cytosol)
   Genes: gvg:HMPREF0421_20896

2. CoA:apo-[acyl-carrier-protein] pantetheinephosphotransferase (rxn06023_c), EC 2.7.8.-, 2.7.8.7
   apo-ACP + CoA ⇌ Adenosine 3-5-bisphosphate + ACP  (cytosol)
   Genes: gvg:HMPREF0421_21225

3. ATP:pantothenate 4'-phosphotransferase (rxn02128_c), EC 2.7.1.33, 2.7.1.34
   Pantetheine + ATP ⇌ Phosphopantetheine + ADP + H+  (cytosol)
   Genes: gvh:HMPREF9231_0649

4. Pantetheine-Phosphate Adenylyltransferase (rxn32643_c), EC 2.7.7.3
   Phosphopantetheine + ATP → Dephospho-CoA + PPi  (cytosol)
   Genes: gvh:HMPREF9231_0402

5. Dephospho-Coa Kinase (rxn33067_c), EC 2.7.1.24
   ATP + Dephospho-CoA → ADP + CoA + H+  (cytosol)
   Genes: gvg:HMPREF0421_20978

6. ATP:pantothenate 4'-phosphotransferase (rxn03047_c), EC 2.7.1.33
   N-Pantothenoylcysteine + ATP ⇌ (R)-4'-Phosphopantothenoyl-L-cysteine + ADP + H+  (cytosol)
   Genes: gvh:HMPREF9231_0649

7. Dehydropantoate Hydroxymethyltransferase (rxn17749_c), EC 2.1.2.11
   H2O + 3-Methyl-2-oxobutanoate + 5-10-Methylenetetrahydrofolate ⇌ Tetrahydrofolate + 2-Dehydropantoate  (cytosol)

8. (R)-Pantoate:NADP+ 2-oxidoreductase (rxn37906_c), EC 1.1.1.169
   Pantoate + NADP ⇌ 2-Dehydropantoate + NADPH + H+  (cytosol)
   Genes: gvh:HMPREF9231_0081

9. (R)-pantetheine amidohydrolase (rxn02130_c), EC 3.5.1.92
   H2O + Pantetheine ⇌ Cysteamine + PAN  (cytosol)

10. ATP:pantothenate 4'-phosphotransferase (rxn12510_c), EC 2.7.1.33
   PAN + ATP ⇌ 4-phosphopantothenate + ADP + H+  (cytosol)
   Genes: gvh:HMPREF9231_0649

11. Pantothenate amidohydrolase (rxn01792_c), EC 3.5.1.22
   H2O + PAN ⇌ beta-Alanine + Pantoate  (cytosol)